One subsystem of Mada106 (Talon-Jost/SynCom), a genome-scale metabolic model of an organism or community that the file does not name: 22 reactions and 9 genes.

1. pyruvate:thiamin diphosphate acetaldehydetransferase (decarboxylating), EC 1.2.4.1
   H+ + Pyruvate + TPP => CO2 + 2-Hydroxyethyl-ThPP  (cytosol)
   Genes: gnl_DSMZ_unitig_0_quiver_consensus_2817601_2816621 and gnl_DSMZ_unitig_0_quiver_consensus_925404_927167 and gnl_DSMZ_unitig_0_quiver_consensus_927234_927710

2. Ethanol:NAD+ oxidoreductase, EC 1.1.1.1
   NAD + Ethanol <=> H+ + NADH + Acetaldehyde  (cytosol)
   Genes: gnl_DSMZ_unitig_0_quiver_consensus_2879521_2878382

3. (2R,3S)-3-methylmalate:NAD+ oxidoreductase, EC 1.1.1.85
   NAD + D-erythro-3-Methylmalate => CO2 + NADH + 2-Oxobutyrate  (cytosol)
   Genes: gnl_DSMZ_unitig_0_quiver_consensus_935119_936144

4. Glycerol:NAD+ oxidoreductase, EC 1.1.1.21, 1.1.1.139
   NAD + Glycerol <=> H+ + NADH + D-Glyceraldehyde  (cytosol)
   Genes: gnl_DSMZ_unitig_0_quiver_consensus_2879521_2878382 or gnl_DSMZ_unitig_0_quiver_consensus_3015558_3014731 or gnl_DSMZ_unitig_0_quiver_consensus_3145534_3146394

5. Retinol:NAD+ oxidoreductase, EC 1.1.1.105
   NAD + Retinol <=> H+ + NADH + Retinal  (cytosol)
   Genes: gnl_DSMZ_unitig_0_quiver_consensus_251566_252099 or gnl_DSMZ_unitig_0_quiver_consensus_2879521_2878382

6. Propane-1,3-diol:NAD+ 1-oxidoreductase, EC 1.1.1.202
   H+ + NADH + Propanal <=> NAD + Optal  (cytosol)
   Genes: gnl_DSMZ_unitig_0_quiver_consensus_2871294_2872535 or gnl_DSMZ_unitig_0_quiver_consensus_2879521_2878382

7. Phenylethylalcohol:NAD+ oxidoreductase, EC 1.1.1.1
   NAD + 2-phenylethanol <=> H+ + NADH + alpha-Tolualdehyde  (cytosol)
   Genes: gnl_DSMZ_unitig_0_quiver_consensus_2879521_2878382

8. (3S)-3-Methyl-2-oxopentanoate carboxy-lyase, EC 4.1.1.72
   H+ + 3MOP => CO2 + 2-Methylbutanal  (cytosol)

9. 4-Hydroxyphenylethanol:NAD+ oxidoreductase, EC 1.1.1.1
   NAD + Tyrosol <=> H+ + NADH + 4-Hydroxyphenylacetaldehyde  (cytosol)
   Genes: gnl_DSMZ_unitig_0_quiver_consensus_2879521_2878382

10. 3-Isopropylmalate:NAD+ oxidoreductase, EC 1.1.1.85
   NAD + 3-Isopropylmalate <=> H+ + NADH + 2-isopropyl-3-oxosuccinate  (cytosol)
   Genes: gnl_DSMZ_unitig_0_quiver_consensus_935119_936144

11. rxn03282, EC 1.1.1.1
   NAD + 5beta-Cholestane-3alpha,7alpha,26-triol <=> H+ + NADH + 3alpha,7alpha-Dihydroxy-5beta-cholestan-26-al  (cytosol)
   Genes: gnl_DSMZ_unitig_0_quiver_consensus_2879521_2878382

12. 3,4-Dihydroxyphenylethyleneglycol:NAD+ oxidoreductase, EC 1.1.1.1
   NAD + 3,4-Dihydroxyphenylethyleneglycol <=> H+ + NADH + 3,4-Dihydroxymandelaldehyde  (cytosol)
   Genes: gnl_DSMZ_unitig_0_quiver_consensus_2879521_2878382

13. 3-Methylbutanol:NAD(P) oxidoreductase, EC 1.1.1.1
   NAD + Isoamyl alcohol <=> H+ + NADH + 3-Methylbutanal  (cytosol)
   Genes: gnl_DSMZ_unitig_0_quiver_consensus_2879521_2878382

14. 1-hydroxymethylnaphthalene:NAD+ oxidoreductase, EC 1.1.1.1
   NAD + 1-Naphthalenemethanol <=> H+ + NADH + 1-Naphthaldehyde  (cytosol)
   Genes: gnl_DSMZ_unitig_0_quiver_consensus_2879521_2878382

15. (2-naphthyl)methanol:NAD+ oxidoreductase, EC 1.1.1.1
   NAD + (2-Naphthyl)methanol <=> H+ + NADH + 2-Naphthaldehyde  (cytosol)
   Genes: gnl_DSMZ_unitig_0_quiver_consensus_2879521_2878382

16. Trichloroethanol:NAD+ oxidoreductase, EC 1.1.1.1
   H+ + NADH + Chloral hydrate => H2O + NAD + Trichloroethanol  (cytosol)
   Genes: gnl_DSMZ_unitig_0_quiver_consensus_2879521_2878382

17. 3-isopropylmalate dehydrogenase, EC 1.1.1.85
   NAD + 3-Isopropylmalate => CO2 + NADH + 4MOP  (cytosol)
   Genes: gnl_DSMZ_unitig_0_quiver_consensus_935119_936144

18. alcophosphamide:NAD+ oxidoreductase, EC 1.1.1.1
   H+ + NADH + Aldophosphamide <=> NAD + Alcophosphamide  (cytosol)
   Genes: gnl_DSMZ_unitig_0_quiver_consensus_2879521_2878382

19. 2-phenyl-1,3-propanediol monocarbamate:NAD+ oxidoreductase, EC 1.1.1.1
   NAD + 2-Phenyl-1,3-propanediol monocarbamate <=> H+ + NADH + 3-Carbamoyl-2-phenylpropionaldehyde  (cytosol)
   Genes: gnl_DSMZ_unitig_0_quiver_consensus_2879521_2878382

20. 4-hydroxy-5-phenyltetrahydro-1,3-oxazin-2-one:NAD+ oxidoreductase, EC 1.1.1.1
   NAD + 4-Hydroxy-5-phenyltetrahydro-1,3-oxazin-2-one <=> H+ + NADH + 5-Phenyl-1,3-oxazinane-2,4-dione  (cytosol)
   Genes: gnl_DSMZ_unitig_0_quiver_consensus_2879521_2878382

21. trans-3-Chloro-2-propene-1-ol:NAD+ oxidoreductase, EC 1.1.1.1
   NAD + trans-3-Chloro-2-propene-1-ol <=> H+ + NADH + 3-Chloroallyl aldehyde  (cytosol)
   Genes: gnl_DSMZ_unitig_0_quiver_consensus_2879521_2878382

22. cis-3-Chloro-2-propene-1-ol:NAD+ oxidoreductase, EC 1.1.1.1
   NAD + cis-3-Chloro-2-propene-1-ol <=> H+ + NADH + cis-3-Chloroallyl aldehyde  (cytosol)
   Genes: gnl_DSMZ_unitig_0_quiver_consensus_2879521_2878382

Subsystem: butanol and isobutanol biosynthesis (engineered)